Armatimonadota (hariszaf/metabolic_toy_model), a genome-scale metabolic model of an organism or community that the file does not name: subsystems with one or two reactions
The model file names no subsystems; reactions are grouped by the subsystem or pathway that their identifiers have in BiGG, VMH, KEGG or MetaCyc, so a group may be only a fragment of its pathway.

Biosynthesis of siderophore group nonribosomal peptides
- H2O + Isochorismate -> Pyruvate + 2,3-Dihydroxy-2,3-dihydrobenzoate in the cytosol. Isochorismate pyruvate-hydrolase (EC 3.3.2.1), encoded by ENSB:lmkk8vIIIeUJCWe.

superpathway of (Kdo)2-lipid A biosynthesis
- D-Arabinose5-phosphate <-> D-Ribulose5-phosphate in the cytosol. D-arabinose-5-phosphate aldose-ketose-isomerase (EC 5.3.1.13), encoded by ENSB:v7ZMC0zKsA0lTU6.

(aminomethyl)phosphonate degradation
- H2O + PPi -> 2 Phosphate + H+ in the cytosol. diphosphate phosphohydrolase (EC 3.6.1.1), encoded by ENSB:L7hBhpoDWrw1R8k.

Lipid A-core biosynthesis (E. coli K-12)
- 3 H+ + kdo2-lipid a + ADP-L-glycero-D-manno-heptose <-> ADP + heptosyl-kdo2-lipidA in the cytosol. heptosyltransferase I (LPS core synthesis) (EC 2.4.-.-), encoded by ENSB:2aa-6saVxav9A-7.

D-arabinose degradation II
- D-Arabinose <-> D-Ribulose in the cytosol. D-arabinose aldose-ketose-isomerase (EC 5.3.1.3), encoded by ENSB:htqm8wCJNYEDIPK.

Tyrosine metabolism
- O2 + Homogentisate -> H+ + 4-Maleylacetoacetate in the cytosol. Homogentisate:oxygen 1,2-oxidoreductase (decyclizing) (EC 1.13.11.5), encoded by ENSB:uRQFMuV9PbR8--Q.
- H+ + Fumarate + Acetoacetate <-> H2O + Fumarylacetoacetate in the cytosol. 4-fumarylacetoacetate fumarylhydrolase (EC 3.7.1.2), encoded by ENSB:iKCf6I9WbSXcFHp.

poly(ribitol phosphate) wall teichoic acid biosynthesis I (B. subtilis)
- UDP-N-acetyl-D-mannosamine + Undecaprenyl diphospho N-acetyl-glucosamine <-> UDP + N-Acetyl-beta-D-mannosaminyl-1,4-N-acetyl-D- glucosaminyldiphosphoundecaprenol in the cytosol. UDP-N-acetyl-D-mannosamine:N-acetyl-beta-D-glucosaminyldiphosphoundecaprenol beta-1,4-N-acetylmannosaminyltransferase (EC 2.4.1.187), encoded by ENSB:tVx1p0qDHJNz8G_ or ENSB:98IdvYWFlO6Z7Vd.

L-lysine biosynthesis I
- Pyruvate + L-Aspartate4-semialdehyde -> 2 H2O + H+ + Dihydrodipicolinate in the cytosol. L-Aspartate-4-semialdehyde hydro-lyase (adding pyruvate and cyclizing) (EC 4.2.1.52), encoded by ENSB:-7nYQGpDyC2-HC-.

Carbon fixation in photosynthetic organisms
- Sedoheptulose 1,7-bisphosphate <-> Glycerone-phosphate + D-Erythrose4-phosphate in the cytosol. Sedoheptulose 1,7-bisphosphate D-glyceraldehyde-3-phosphate-lyase (EC 4.1.2.-, 4.1.2.13), encoded by ENSB:SOqx4YU4xL20OTa.
- D-fructose-6-phosphate + Glyceraldehyde3-phosphate <-> D-Xylulose5-phosphate + D-Erythrose4-phosphate in the cytosol. D-Fructose 6-phosphate:D-glyceraldehyde-3-phosphate glycolaldehyde transferase (EC 2.2.1.1), encoded by ENSB:Y4ECzUU9yVVACQt.

Ascorbate and aldarate metabolism
- O2 + L-Inositol -> H2O + H+ + Glucuronate in the cytosol. myo-Inositol:oxygen oxidoreductase (EC 1.13.99.1), encoded by ENSB:6H855_eisIeGJQQ.

Sulfur metabolism
- HCN + H2S2O3 <-> H+ + Sulfite + Thiocyanate in the cytosol. thiosulfate:cyanide sulfurtranserase (EC 2.8.1.1), encoded by ENSB:BG6a_NjVLuZe1hh.
- 3-phosphoadenylylsulfate + trdrd -> Adenosine 3-5-bisphosphate + H+ + Sulfite + trdox in the cytosol. adenosine 3',5'-bisphosphate,sulfite:oxidized-thioredoxin oxidoreductase (3'-phosphoadenosine-5'-phosphosulfate -forming) (EC 1.8.4.8), encoded by ENSB:Pyn7s7AVNhRGzdx.

Benzoate degradation
- 5 H+ + Succinyl-CoA + 3-Oxoadipate <-> Succinate + 3-Oxoadipyl-CoA in the cytosol. Succinyl-CoA:3-oxoadipate CoA-transferase (EC 2.8.3.6), encoded by ENSB:fBu-VlPcPTlHjLk or ENSB:g3gJS43Pw9GFB4N.

superpathway of chorismate metabolism
- H2O + GTP -> Formate + H+ + 7,8-Dihydroneopterin 3'-triphosphate in the cytosol. GTP 7,8-8,9-dihydrolase (EC 3.5.4.16), encoded by ENSB:cnrKWs0rlNcZRP7.
- S-Adenosyl-L-methionine + 2-Demethylmenaquinol 8 <-> S-Adenosyl-homocysteine + H+ + Menaquinol 8 in the cytosol. S-adenosylmethione:2-demthylmenaquinole methyltransferase (menaquinone 8) (EC 2.1.1.163), encoded by ENSB:Pn6JDxmuXAy6fcn.

Butirosin and neomycin biosynthesis
- NADPH + FMN + 2 H+ -> NADP + FMNH2 in the cytosol. FMNH2:NADP+ oxidoreductase (EC 1.5.1.-, 1.5.1.29, 1.5.1.38), encoded by ENSB:ZWwBNw-c8vEci1M.

rubber biosynthesis
- Isopentenyldiphosphate + Farnesyldiphosphate -> PPi + H+ + trans,trans,cis-Geranylgeranyl diphosphate in the cytosol. Farnesyl diphosphate:Isopentenyl diphosphate farnesyl cistransferase (EC 2.5.1.-), encoded by ENSB:ceFZ6s-CfrIucBG.

Tryptophan metabolism
- H2O + L-Tryptophan -> NH3 + Pyruvate + indol in the cytosol. L-tryptophan indole-lyase (deaminating; pyruvate-forming) (EC 4.1.99.1), encoded by ENSB:9wl3wrqIABDeSfQ.
- 2-Amino-3-carboxymuconate semialdehyde -> H2O + Quinolinate in the cytosol. rxn02989, no gene assigned.

Glutathione metabolism
- H2O + Cys-Gly <-> Glycine + L-Cysteine in the cytosol. L-cysteinylglycine dipeptidase (EC 3.4.11.1, 3.4.11.2, 3.4.11.23), encoded by ENSB:4h5fWQMuqGdCztg or ENSB:BA-sAECcizEFVF3 or ENSB:CFVmm2qgBaUSGWQ or ENSB:BA-sAECcizEFVF3.
- H2O2 + 2 GSH -> 2 H2O + Oxidized glutathione in the cytosol. Glutathione:hydrogen-peroxide oxidoreductase (EC 1.11.1.9), encoded by ENSB:A6FmGudOk-Owjuu.

heterolactic fermentation
- NAD + 6-Phospho-D-gluconate -> NADH + CO2 + D-Ribulose5-phosphate in the cytosol. rxn11040 (EC 1.1.1.343, 1.1.1.44), encoded by ENSB:LWaV8dA0Dw6Yjnh.

ATP biosynthesis
- ADP [cytosol] + Phosphate [cytosol] + 4 H+ [extracellular] <-> H2O [cytosol] + ATP [cytosol] + 3 H+ [cytosol]. F(1)-ATPase (EC 3.6.3.14, 7.1.2.2), encoded by (ENSB:VWOW0B3VU81vh6C and ENSB:IeKz2LzQN2E2ifg and ENSB:nnhVlV7OVCdvQNC and ENSB:ZwmVR23saADlaMT) or ENSB:CeQAA1Ow72oeyue.

Geraniol degradation
- 3-Hydroxy-3-(4-methylpent-3-en-1-yl)glutaryl-CoA <-> Acetate + 7-Methyl-3-oxo-6-octenoyl-CoA in the cytosol. 3-hydroxy-3-(4-methylpent-3-en-1-yl)glutaryl-CoA acetate-lyase (7-methyl-3-oxooct-6-enoyl-CoA-forming) (EC 4.1.3.26, 4.1.3.4), encoded by ENSB:E-pHvNqY4yeB_8v.

D-Alanine metabolism
- L-Alanine <-> D-Alanine in the cytosol. alanine racemase (EC 5.1.1.1), encoded by ENSB:SxpVuNAKFVnrJgv.

Butanoate metabolism
- ATP + CoA + Acetoacetate -> PPi + AMP + H+ + Acetoacetyl-CoA in the cytosol. Acetoacetate:CoA ligase (AMP-forming) (EC 6.2.1.16), encoded by ENSB:oAUChEiyXudo5e2.

aerobic respiration I (cytochrome c)
- NADH + H+ + Ubiquinone-8 -> NAD + Ubiquinol-8 in the cytosol. dihydronicotinamide adenine dinucleotide-coenzyme Q reductase (EC 1.6.5.2, 1.6.5.3, 1.6.5.9), encoded by ENSB:ND6Fh9Z5qd3v0MH.
- Succinate + Ubiquinone-8 <-> Fumarate + Ubiquinol-8 in the cytosol. fumarate reductase complex (i.e. FRD, involved in anaerobic respiration, repressed in aerobic respiration) (EC 1.3.5.1, 1.3.99.1), encoded by ENSB:IXtQgk_4AzWexn9 or ENSB:5xoJjfWEh1NuJlF.

Synthesis and degradation of ketone bodies
- HMG-CoA <-> Acetyl-CoA + Acetoacetate in the cytosol. (S)-3-hydroxy-3-methylglutaryl-CoA acetoacetate-lyase (acetyl-CoA-forming) (EC 4.1.3.4), encoded by ENSB:E-pHvNqY4yeB_8v.
- Succinyl-CoA + Acetoacetate <-> Succinate + Acetoacetyl-CoA in the cytosol. succinyl-CoA:acetoacetate CoA-transferase (EC 2.8.3.5), encoded by ENSB:fBu-VlPcPTlHjLk or ENSB:g3gJS43Pw9GFB4N.

acetoin degradation
- NAD + CoA + ACTN <-> NADH + Acetyl-CoA + H+ + Acetaldehyde in the cytosol. acetyl-CoA:acetoin O-acetyltransferase (EC 2.3.1.190), encoded by ENSB:xWQbJa5foEv8Z75.

enterobacterial common antigen biosynthesis
- UDP-N-acetylglucosamine + Undecaprenylphosphate <-> UMP + Undecaprenyl diphospho N-acetyl-glucosamine in the cytosol. UDP-N-acetyl-D-glucosamine:undecaprenyl-phosphate N-acetyl-D-glucosamine phosphotransferase (EC 2.7.8.33), encoded by ENSB:BvMZ-oPAe6iv5Q9.

phenylmercury acetate degradation
- NADP + Hg <-> NADPH + H+ + Hg2+ in the cytosol. Hg:NADP+ oxidoreductase (EC 1.16.1.1), encoded by ENSB:8DrkfVpNa-vVA--.

Thiamine metabolism
- Pyruvate + H+ + Glyceraldehyde3-phosphate -> CO2 + 1-deoxy-D-xylulose5-phosphate in the cytosol. 1-Deoxy-D-xylulose-5-phosphate pyruvate-lyase (carboxylating) (EC 2.2.1.7), encoded by ENSB:8EcFuxr4o-Q5I4N or ENSB:vB0hMqbpL4BK-er.

long-chain fatty acid activation
- ATP + CoA + ocdca -> PPi + AMP + H+ + strcoa in the cytosol. acyl-coenzyme A ligase (EC 6.2.1.3), encoded by ENSB:oAUChEiyXudo5e2.
- ATP + CoA + Myristic acid -> PPi + AMP + H+ + Myristoyl-CoA in the cytosol. acyl-coenzyme A ligase (EC 6.2.1.3), encoded by ENSB:oAUChEiyXudo5e2.

Glycerolipid metabolism
- NAD + Glycerol <-> NADH + H+ + D-Glyceraldehyde in the cytosol. Glycerol:NAD+ oxidoreductase (EC 1.1.1.-, 1.1.1.1, 1.1.1.21), encoded by ENSB:egmZMFr6ljC1Ors or ENSB:osUSRcUDnWhWOVE.
- H2O + NAD + D-Glyceraldehyde -> NADH + 2 H+ + Glycerate in the cytosol. D-Glyceraldehyde:NAD+ oxidoreductase (EC 1.2.1.3), encoded by ENSB:2Lpz69MtVrrT3Io or ENSB:EKfAc994c-UWJjE or ENSB:mleopUUrfjkc6sy.

beta-Alanine metabolism
- NADH + 2 H+ + beta-Alanine <-> H2O + NAD + 3-Aminopropanal in the cytosol. 3-aminopropanal:NAD+ oxidoreductase (EC 1.2.1.-, 1.2.1.19, 1.2.1.3), encoded by ENSB:2Lpz69MtVrrT3Io or ENSB:EKfAc994c-UWJjE or ENSB:mleopUUrfjkc6sy.
- ATP + beta-Alanine + Pantoate -> PPi + AMP + 2 H+ + PAN in the cytosol. (R)-Pantoate:beta-alanine ligase (AMP-forming) (EC 6.3.2.1), encoded by ENSB:QYqqGSKhcHC5ISd.

Aminobenzoate degradation
- H2O + 4-Nitrophenyl phosphate -> Phosphate + PNP in the cytosol. 4-Nitrophenyl phosphate phosphohydrolase (EC 3.1.3.1, 3.1.3.2, 3.1.3.41), encoded by ENSB:gES8wje68wvk2l_ or ENSB:yLzYrYsCLZERpc_.

superpathway of histidine, purine, and pyrimidine biosynthesis
- S-Dihydroorotate + Ubiquinone-8 -> Orotate + Ubiquinol-8 in the cytosol. (S)-dihydroorotate:quinone oxidoreductase (EC 1.3.3.1, 1.3.5.2), encoded by ENSB:pFTOZZJ9Wcv7Skj or ENSB:jYGb84etbFhKRJK.

9-decynoate biosynthesis
- ATP + Decanoate + ACP -> PPi + AMP + H+ + Decanoyl-ACP in the cytosol. acyl-[acyl-carrier-protein] synthetase  (n-C10:0) (EC 6.2.1.20), encoded by ENSB:VOYKjfG-TTq2HT7.

muropeptide degradation
- L-alanine-D-glutamate <-> L-alanine-L-glutamate in the cytosol. L-alanyl-gamma-glutamate epimerase (EC 5.1.1.-, 5.1.1.20), encoded by ENSB:qIL1Vk6SxKucLWz.

sedoheptulose bisphosphate bypass
- ATP + Sedoheptulose7-phosphate -> ADP + H+ + Sedoheptulose 1,7-bisphosphate in the cytosol. ATP:Sedoheptulose 7-phosphate 1-phosphotransferase (EC 2.7.1.11), encoded by ENSB:G7Au5MSjv2TrDcg or ENSB:Jo7tI_kKr2VKdfA.

superpathway of purine nucleotides de novo biosynthesis II
- ATP + Formate + GAR -> ADP + Phosphate + H+ + N-Formyl-GAR in the cytosol. glycinamide ribonucleotide transformylase (EC 2.1.2.-), encoded by ENSB:6Wju1kUU8zleIhr.

pentose phosphate pathway (oxidative branch) I
- NADP + D-glucose-6-phosphate <-> NADPH + H+ + 6-phospho-D-glucono-1-5-lactone in the cytosol. D-glucose-6-phosphate:NADP+ 1-oxidoreductase (EC 1.1.1.363, 1.1.1.49), encoded by ENSB:8s-vS0ozLxth5U2.

prenylated FMNH2 biosynthesis
- FMNH2 + DMAP <-> Phosphate + 3,3,4,5-tetramethyl-7-[(2S,3S,4R)-2,3,4-trihydroxy-5-(phosphonatooxy)pentyl]-2,3-dihydro-1H,7H-naphtho[1,8-fg]pteridine-9,11(8H,10H)-dione in the cytosol. rxn46694_c0 (EC 2.5.1.129), encoded by ENSB:oOOzjIJWzTzMjcz.

pyruvate fermentation to acetate and lactate I
- NAD + CoA + Pyruvate -> NADH + CO2 + Acetyl-CoA in the cytosol. pyruvate:NAD+ 2-oxidoreductase (CoA-acetylating) (EC 1.2.1.-, 1.2.1.M10, 1.2.4.1), encoded by ENSB:zpks6d_tKNmWQIB or ENSB:MmqJsIw6lGICIKg or ENSB:jYnbP4ByzdSURD8.

superpathway of menaquinol-8 biosynthesis II
- 1,4-Dihydroxy-6-naphthoate + UNKNOWN -> Cyclic de-hypoxanthine futalosine in the cytosol. RXN-10622, encoded by ENSB:aJ3qTZVKl5pj8g0.

lipoate biosynthesis and incorporation III (Bacillus)
- Octanoyl-ACP + Gcv-H <-> H+ + ACP + N(6)-octanoyl-L-lysine residue in the cytosol. octanoyl:GcvH transferase (EC 2.3.1.181), encoded by ENSB:FJ7yM3wAt2R5DJ_.

glycogen degradation I
- Phosphate + Maltotetraose -> Glucose-1-phosphate + Amylotriose in the cytosol. maltodextrin phosphorylase (EC 2.4.1.1), encoded by ENSB:MM4EkItQZ7WjugS.

Lysine degradation
- 2-Oxo-6-aminocaproate -> H2O + H+ + delta1-Piperideine-2-carboxylate in the cytosol. 6-Amino-2-oxohexanoate cyclation, no gene assigned.

L-lysine degradation VII
- H2O2 + 2-Oxo-6-aminocaproate -> H2O + CO2 + 5-Aminopentanoate in the cytosol. RXN-8243, no gene assigned.